Histidine metabolism in Lactiplantibacillus plantarum
Subsystem of Lactobacillus plantarum strain Nizo2831 (Tjmoutinho/Lactobacillus), a genome-scale metabolic model of Lactiplantibacillus plantarum. It holds 14 reactions and 14 genes.
The model file names no subsystems; reactions are grouped by the subsystem or pathway that their identifiers have in BiGG, VMH, KEGG or MetaCyc, so a group may be only a fragment of its pathway.

- 2-Oxoglutarate + L-histidinol-phosphate <-> L-Glutamate + imidazole acetol-phosphate in the cytosol. 5-Amino-2-oxopentanoate:2-oxoglutarate aminotransferase (EC 2.6.1.9), encoded by 1590_._217_._peg_._1190.
- L-Glutamate + Formamide -> H2O + N-Formimino-L-glutamate in the cytosol. N-Formimino-L-glutamate formiminohydrolase (EC 3.5.3.8), encoded by 1590_._217_._peg_._1054.
- L-Glutamate + 5-Formiminotetrahydrofolate <-> Tetrahydrofolate + N-Formimino-L-glutamate in the cytosol. 5-Formiminotetrahydrofolate:L-glutamate N-formiminotransferase (EC 2.1.2.5), encoded by 1590_._217_._peg_._249.
- ATP + PRPP -> PPi + H+ + Phosphoribosyl-ATP in the cytosol. 1-(5-phospho-D-ribosyl)-ATP:diphosphate phospho-alpha-D-ribosyl-transferase (EC 2.4.2.17), encoded by 1590_._217_._peg_._1181.
- H2O + Phosphoribosyl-ATP -> PPi + 2 H+ + Phosphoribosyl-AMP in the cytosol. Phosphoribosyl-ATP pyrophosphohydrolase (EC 3.6.1.31), encoded by 1590_._217_._peg_._1188 and 1590_._217_._peg_._1189.
- H2O + Phosphoribosyl-AMP <-> phosphoribosylformiminoaicar-phosphate in the cytosol. 1-(5-phospho-D-ribosyl)-AMP 1,6-hydrolase (EC 3.5.4.19), encoded by 1590_._217_._peg_._1188 and 1590_._217_._peg_._1189.
- H+ + phosphoribosylformiminoaicar-phosphate <-> phosphoribulosylformimino-AICAR-phosphate in the cytosol. N-(5'-Phospho-D-ribosylformimino)-5-amino-1- (5''-phospho-D-ribosyl)-4-imidazolecarboxamide ketol-isomerase (EC 5.3.1.16), encoded by 1590_._217_._peg_._1186.
- L-Glutamine + phosphoribulosylformimino-AICAR-phosphate -> L-Glutamate + 2 H+ + D-erythro-imidazol-glycerol-phosphate + AICAR in the cytosol. Imidazole-glycerol-3-phosphate synthase (EC 2.4.2.-, 4.1.3.-, 4.3.2.10), encoded by 1590_._217_._peg_._1187.
- D-erythro-imidazol-glycerol-phosphate -> H2O + imidazole acetol-phosphate in the cytosol. D-erythro-1-(Imidazol-4-yl)glycerol 3-phosphate hydro-lyase (EC 4.2.1.19), encoded by 1590_._217_._peg_._1184 or 1590_._217_._peg_._2368.
- H2O + L-histidinol-phosphate -> Phosphate + L-Histidinol in the cytosol. L-Histidinol-phosphate phosphohydrolase (EC 3.1.3.15), encoded by 1590_._217_._peg_._1180.
- NAD + L-Histidinol <-> NADH + H+ + L-Histidinal in the cytosol. L-Histidinol:NAD+ oxidoreductase (EC 1.1.1.23), encoded by 1590_._217_._peg_._1183 or 1590_._217_._peg_._1183.
- H2O + NAD + L-Histidinal -> NADH + 2 H+ + L-Histidine in the cytosol. L-Histidinal:NAD+ oxidoreductase (EC 1.1.1.23), encoded by 1590_._217_._peg_._1183 or 1590_._217_._peg_._1183.
- H2O + Anserine <-> beta-Alanine + 1-Methylhistidine in the cytosol. beta-Alanyl-N(pai)-methyl-L-histidine hydrolase (EC 3.4.13.20, 3.4.13.5), encoded by 1590_._217_._peg_._1370.
- H2O + N-Formyl-L-aspartate <-> L-Aspartate + Formate in the cytosol. N-Formyl-L-aspartate amidohydrolase (EC 3.5.1.15, 3.5.1.8), encoded by 1590_._217_._peg_._1139.

Genes: 1590_._217_._peg_._1190, 1590_._217_._peg_._1181, 1590_._217_._peg_._1180, 1590_._217_._peg_._1183, 1590_._217_._peg_._1188, 1590_._217_._peg_._1189, 1590_._217_._peg_._1370, 1590_._217_._peg_._1186, 1590_._217_._peg_._1139, 1590_._217_._peg_._1187, 1590_._217_._peg_._1054, 1590_._217_._peg_._1184, 1590_._217_._peg_._2368, 1590_._217_._peg_._249